blankName (saracardoso/Metabolic_Models): Peptide metabolism (part 1 of 2)
Organism: Homo sapiens
242 reactions.

1. Metabolism (Formation/Degradation) of AlaArgCys
   2 H2O + Alanyl-Arginyl-Cysteine => alanine + arginine + cysteine  (cytosol) Closed in the default model.

2. Metabolism (Formation/Degradation) of ArgAlaAla
   arginine + D-alanyl-D-alanine => H2O + Arginyl-Alanyl-Alanine  (cytosol)
   MetaNetX MNXR154704 Closed in the default model.

3. Metabolism (Formation/Degradation) of ArgGlyGly
   arginine + Glycyl-Glycine => H2O + Arginyl-Glycyl-Glycine  (cytosol) Closed in the default model.

4. Metabolism (Formation/Degradation) of AlaArgGly
   2 H2O + Alanyl-Arginyl-Glycine => alanine + arginine + glycine  (cytosol) Closed in the default model.

5. Metabolism (Formation/Degradation) of AlaAsnLeu
   2 H2O + Alanyl-Asparaginyl-Leucine => alanine + asparagine + leucine  (cytosol) Closed in the default model.

6. Metabolism (Formation/Degradation) of AlaGlyLys
   2 H2O + Alanyl-Glycyl-Lysine => alanine + glycine + lysine  (cytosol) Closed in the default model.

7. Metabolism (Formation/Degradation) of AlaHisAla
   2 H2O + Alanyl-Histidyl-Alanine => 2 alanine + histidine  (cytosol) Closed in the default model.

8. Metabolism (Formation/Degradation) of AlaLysThr
   2 H2O + Alanyl-Lysine-Threonine => alanine + lysine + threonine  (cytosol) Closed in the default model.

9. Metabolism (Formation/Degradation) of ArgAlaPhe
   2 H2O + Arginyl-Alanine-Phenylalanine => alanine + arginine + phenylalanine  (cytosol) Closed in the default model.

10. Metabolism (Formation/Degradation) of ArgAlaThr
   2 H2O + Arginyl-Alanyl-Threonine => alanine + arginine + threonine  (cytosol) Closed in the default model.

11. Metabolism (Formation/Degradation) of ArgArg
   H2O + Arginyl-Arginine => 2 arginine  (cytosol) Closed in the default model.

12. Metabolism (Formation/Degradation) of ArgArgLys
   2 H2O + Arginyl-Arginyl-Lysine => 2 arginine + lysine  (cytosol) Closed in the default model.

13. Metabolism (Formation/Degradation) of ArgArgMet
   2 H2O + Arginyl-Arginyl-Metheonine => 2 arginine + methionine  (cytosol) Closed in the default model.

14. Metabolism (Formation/Degradation) of ArgCysGly
   2 H2O + Arginyl-Cystinyl-Glycine => arginine + cysteine + glycine  (cytosol) Closed in the default model.

15. Metabolism (Formation/Degradation) of ArgCysSer
   2 H2O + Arginyl-Cystinyl-Serine => arginine + cysteine + serine  (cytosol) Closed in the default model.

16. Metabolism (Formation/Degradation) of ArgGluGlu
   2 H2O + Arginyl-Glutamyl-Glutamate => arginine + 2 glutamate  (cytosol) Closed in the default model.

17. Metabolism (Formation/Degradation) of ArgGluPro
   2 H2O + Arginyl-Glutamyl-Proline => arginine + glutamate + proline  (cytosol) Closed in the default model.

18. Metabolism (Formation/Degradation) of ArgHisThr
   2 H2O + Arginyl-Histidyl-Threonine => arginine + histidine + threonine  (cytosol) Closed in the default model.

19. Metabolism (Formation/Degradation) of ArgLeuPhe
   2 H2O + Arginyl-Leucyl-Phenylalanine => arginine + leucine + phenylalanine  (cytosol) Closed in the default model.

20. Metabolism (Formation/Degradation) of ArgLysAsp
   2 H2O + Arginyl-Lysyl-Aspartate => arginine + aspartate + lysine  (cytosol) Closed in the default model.

21. Metabolism (Formation/Degradation) of ArgPheArg
   2 H2O + Arginyl-Phenylalanine-Arginine => 2 arginine + phenylalanine  (cytosol) Closed in the default model.

22. Metabolism (Formation/Degradation) of ArgProMet
   2 H2O + Arginyl-Prolyl-Methionine => arginine + methionine + proline  (cytosol) Closed in the default model.

23. Metabolism (Formation/Degradation) of ArgProThr
   2 H2O + Arginyl-Prolyl-Threonine => arginine + proline + threonine  (cytosol) Closed in the default model.

24. Metabolism (Formation/Degradation) of ArgSerSer
   2 H2O + Arginyl-Seryl-Serine => arginine + 2 serine  (cytosol) Closed in the default model.

25. Metabolism (Formation/Degradation) of ArgtyrVal
   2 H2O + Argtyrval => arginine + tyrosine + valine  (cytosol) Closed in the default model.

26. Metabolism (Formation/Degradation) of ArgValCys
   2 H2O + Arginyl-Valyl-Cysteine => arginine + cysteine + valine  (cytosol) Closed in the default model.

27. Metabolism (Formation/Degradation) of ArgValTrp
   2 H2O + Arginyl-Valyl-Tryptophan => arginine + tryptophan + valine  (cytosol) Closed in the default model.

28. Metabolism (Formation/Degradation) of TrpGlyLeu
   tryptophan + Glycylleucine => H2O + Tryptophanyl-Glycyl-Leucine  (cytosol) Closed in the default model.

29. Metabolism (Formation/Degradation) of TrpGlyPhe
   tryptophan + Glycyl-Phenylalanine => H2O + Tryptophanyl-Glycyl-Phenylalanine  (cytosol) Closed in the default model.

30. Metabolism (Formation/Degradation) of TrpProGly
   tryptophan + L-Prolinylglycine => H+ + H2O + Tryptophanyl-Prolyl-Glycine  (cytosol) Closed in the default model.

31. Metabolism (Formation/Degradation) of AsnAsnArg
   2 H2O + Asparaginyl-Asparaginyl-Arginine => arginine + 2 asparagine  (cytosol) Closed in the default model.

32. Metabolism (Formation/Degradation) of AsnCysCys
   2 H2O + Asparaginyl-Cysteinyl-Cysteine => asparagine + 2 cysteine  (cytosol) Closed in the default model.

33. Metabolism (Formation/Degradation) of AsnMetPro
   2 H2O + Asparaginyl-Methionyl-Proline => asparagine + methionine + proline  (cytosol) Closed in the default model.

34. Metabolism (Formation/Degradation) of AsnPheAsp
   2 H2O + Asparaginyl-Phenylalanyl-Aspartate => asparagine + aspartate + phenylalanine  (cytosol) Closed in the default model.

35. Metabolism (Formation/Degradation) of AsnPheCys
   2 H2O + Asparaginyl-Phenylalanyl-Cysteine => asparagine + cysteine + phenylalanine  (cytosol) Closed in the default model.

36. Metabolism (Formation/Degradation) of AsntyrGly
   2 H2O + Asparaginyl-Tyrosyl-Glycine => asparagine + glycine + tyrosine  (cytosol) Closed in the default model.

37. Metabolism (Formation/Degradation) of AsntyrPhe
   2 H2O + Asparaginyl-Tyrosyl-Phenylalanine => asparagine + phenylalanine + tyrosine  (cytosol) Closed in the default model.

38. Metabolism (Formation/Degradation) of AsntyrThr
   2 H2O + Asparaginyl-Tyrosyl-Threonine => asparagine + threonine + tyrosine  (cytosol) Closed in the default model.

39. Metabolism (Formation/Degradation) of AspAlaArg
   2 H2O + Asparaginyl-Alanyl-Arginine => alanine + arginine + aspartate  (cytosol) Closed in the default model.

40. Metabolism (Formation/Degradation) of AspAsnGlu
   2 H2O + Aspartyl-Asparaginyl-Glutamate => asparagine + aspartate + glutamate  (cytosol) Closed in the default model.

41. Metabolism (Formation/Degradation) of AspGlu
   H2O + Aspartyl-Glutamate => aspartate + glutamate  (cytosol) Closed in the default model.

42. Metabolism (Formation/Degradation) of AspGluPro
   2 H2O + Aspartyl-Glutamyl-Proline => aspartate + glutamate + proline  (cytosol) Closed in the default model.

43. Metabolism (Formation/Degradation) of AspGluTrp
   2 H2O + Aspartyl-Glutamyl-Tryptophan => aspartate + glutamate + tryptophan  (cytosol) Closed in the default model.

44. Metabolism (Formation/Degradation) of AspHisCys
   2 H2O + Aspartyl-Histidyl-Cysteine => aspartate + cysteine + histidine  (cytosol) Closed in the default model.

45. Metabolism (Formation/Degradation) of AspHisPro
   2 H2O + Aspartyl-Histidyl-Proline => aspartate + histidine + proline  (cytosol) Closed in the default model.

46. Metabolism (Formation/Degradation) of AspLysGlu
   2 H2O + Aspartyl-Lysyl-Glutamate => aspartate + glutamate + lysine  (cytosol) Closed in the default model.

47. Metabolism (Formation/Degradation) of AspLysHis
   2 H2O + Aspartyl-Lysyl-Histidine => aspartate + histidine + lysine  (cytosol) Closed in the default model.

48. Metabolism (Formation/Degradation) of AspMetAsp
   2 H2O + Aspartyl-Methionyl-Aspartate => 2 aspartate + methionine  (cytosol) Closed in the default model.

49. Metabolism (Formation/Degradation) of AspProLys
   2 H2O + Aspartyl-Prolyl-Lysine => aspartate + lysine + proline  (cytosol) Closed in the default model.

50. Metabolism (Formation/Degradation) of AspValAsn
   2 H2O + Aspartyl-Valyl-Asparagine => asparagine + aspartate + valine  (cytosol) Closed in the default model.

51. Metabolism (Formation/Degradation) of CysAsnMet
   2 H2O + Cystyl-Asparaginyl-Methionine => asparagine + cysteine + methionine  (cytosol) Closed in the default model.

52. Metabolism (Formation/Degradation) of CysAspPhe
   2 H2O + Cystyl-Aspartyl-Phenylalanine => aspartate + cysteine + phenylalanine  (cytosol) Closed in the default model.

53. Metabolism (Formation/Degradation) of CysCys
   H2O + Cystyl-Cysteine => 2 cysteine  (cytosol) Closed in the default model.

54. Metabolism (Formation/Degradation) of CysGlnMet
   2 H2O + Cystyl-Glutaminyl-Methionine => cysteine + glutamine + methionine  (cytosol) Closed in the default model.

55. Metabolism (Formation/Degradation) of CysGluHis
   2 H2O + Cystyl-Glutamyl-Histidine => cysteine + glutamate + histidine  (cytosol) Closed in the default model.

56. Metabolism (Formation/Degradation) of CysGluTrp
   2 H2O + Cystyl-Glutamyl-Tryptophan => cysteine + glutamate + tryptophan  (cytosol) Closed in the default model.

57. Metabolism (Formation/Degradation) of CysLeuThr
   2 H2O + Cystyl-Leucyl-Threonine => cysteine + leucine + threonine  (cytosol) Closed in the default model.

58. Metabolism (Formation/Degradation) of CysSerMet
   2 H2O + Cystyl-Seryl-Methionine => cysteine + methionine + serine  (cytosol) Closed in the default model.

59. Metabolism (Formation/Degradation) of CystyrAsn
   2 H2O + Cystyl-Tyrosyl-Asparagine => asparagine + cysteine + tyrosine  (cytosol) Closed in the default model.

60. Metabolism (Formation/Degradation) of GlnAsnGln
   2 H2O + Glutaminyl-Asparaginyl-Glutamine => asparagine + 2 glutamine  (cytosol) Closed in the default model.

61. Metabolism (Formation/Degradation) of GlnHisHis
   2 H2O + Glutaminyl-Histidyl-Histidine => glutamine + 2 histidine  (cytosol) Closed in the default model.

62. Metabolism (Formation/Degradation) of GlnHisLys
   2 H2O + Glutaminyl-Histidyl-Lysine => glutamine + histidine + lysine  (cytosol) Closed in the default model.

63. Metabolism (Formation/Degradation) of GlnLysLys
   2 H2O + Glutaminyl-Lysyl-Lysine => glutamine + 2 lysine  (cytosol) Closed in the default model.

64. Metabolism (Formation/Degradation) of GlnLysTrp
   2 H2O + Glutaminyl-Lysyl-Tryptophan => glutamine + lysine + tryptophan  (cytosol) Closed in the default model.

65. Metabolism (Formation/Degradation) of GlnProGlu
   2 H2O + Glutaminyl-Prolyl-Glutamate => glutamate + glutamine + proline  (cytosol) Closed in the default model.

66. Metabolism (Formation/Degradation) of GlnTrpGlu
   2 H2O + Glutaminyl-Tryptophanyl-Glutamate => glutamate + glutamine + tryptophan  (cytosol) Closed in the default model.

67. Metabolism (Formation/Degradation) of GlntyrLeu
   2 H2O + Glutaminyl-Tyrosyl-Leucine => glutamine + leucine + tyrosine  (cytosol) Closed in the default model.

68. Metabolism (Formation/Degradation) of GluArgLeu
   2 H2O + Glutaminyl-Arginyl-Leucine => arginine + glutamate + leucine  (cytosol) Closed in the default model.

69. Metabolism (Formation/Degradation) of GluAsnLeu
   2 H2O + Glutaminyl-Asparaginyl-Leucine => asparagine + glutamate + leucine  (cytosol) Closed in the default model.

70. Metabolism (Formation/Degradation) of GluGlu
   H2O + Glutamyl-Glutamate => 2 glutamate  (cytosol) Closed in the default model.

71. Metabolism (Formation/Degradation) of GluIleLys
   2 H2O + Glutamyl-Isoleucyl-Lysine => glutamate + isoleucine + lysine  (cytosol) Closed in the default model.

72. Metabolism (Formation/Degradation) of GluLeu
   H2O + Glutamyl-Leucine => glutamate + leucine  (cytosol) Closed in the default model.

73. Metabolism (Formation/Degradation) of GluMet
   H2O + Glutamyl-Methionine => glutamate + methionine  (cytosol) Closed in the default model.

74. Metabolism (Formation/Degradation) of GluMetHis
   2 H2O + Glutamyl-Methioninyl-Histidine => glutamate + histidine + methionine  (cytosol) Closed in the default model.

75. Metabolism (Formation/Degradation) of GluThr
   H2O + Glutamyl-Threonine => glutamate + threonine  (cytosol) Closed in the default model.

76. Metabolism (Formation/Degradation) of GluThrLys
   2 H2O + Glutamyl-Threonyl-Lysine => glutamate + lysine + threonine  (cytosol) Closed in the default model.

77. Metabolism (Formation/Degradation) of GluTrpAla
   2 H2O + Glutamyl-Tryptophanyl-Alanine => alanine + glutamate + tryptophan  (cytosol) Closed in the default model.

78. Metabolism (Formation/Degradation) of GlyHisAsn
   2 H2O + Glycyl-Histidyl-Asparagine => asparagine + glycine + histidine  (cytosol) Closed in the default model.

79. Metabolism (Formation/Degradation) of GlyHisLys
   2 H2O + Glycyl-Histidyl-Lysine => glycine + histidine + lysine  (cytosol) Closed in the default model.

80. Metabolism (Formation/Degradation) of GlyLysCys
   2 H2O + Glycyl-Lysyl-Cysteine => cysteine + glycine + lysine  (cytosol) Closed in the default model.

81. Metabolism (Formation/Degradation) of GlyLysPhe
   2 H2O + Glycyl-Lysyl-Phenylalanine => glycine + lysine + phenylalanine  (cytosol) Closed in the default model.

82. Metabolism (Formation/Degradation) of GlytyrLys
   2 H2O + Glycyl-Tyrosyl-Lysine => glycine + lysine + tyrosine  (cytosol) Closed in the default model.

83. Metabolism (Formation/Degradation) of GlyValHis
   2 H2O + Glycyl-Valyl-Histidine => glycine + histidine + valine  (cytosol) Closed in the default model.

84. Metabolism (Formation/Degradation) of HisArgCys
   2 H2O + Histidyl-Arginyl-Cysteine => arginine + cysteine + histidine  (cytosol) Closed in the default model.

85. Metabolism (Formation/Degradation) of HisArgSer
   2 H2O + Histidyl-Arginyl-Serine => arginine + histidine + serine  (cytosol) Closed in the default model.

86. Metabolism (Formation/Degradation) of HisAsp
   H2O + Histidyl-Aspartate => aspartate + histidine  (cytosol) Closed in the default model.

87. Metabolism (Formation/Degradation) of HisCysCys
   2 H2O + Histidyl-Cystyl-Cysteine => 2 cysteine + histidine  (cytosol) Closed in the default model.

88. Metabolism (Formation/Degradation) of HisGlnAla
   2 H2O + Histidyl-Glutaminyl-Alanine => alanine + glutamine + histidine  (cytosol) Closed in the default model.

89. Metabolism (Formation/Degradation) of HisGlu
   H2O + Histidyl-Glutamate => glutamate + histidine  (cytosol) Closed in the default model.

90. Metabolism (Formation/Degradation) of HisGluGln
   2 H2O + Histidyl-Glutamyl-Glutamine => glutamate + glutamine + histidine  (cytosol) Closed in the default model.

91. Metabolism (Formation/Degradation) of HisGlyLys
   2 H2O + Histidyl-Lysyl-Lysine => glycine + histidine + lysine  (cytosol) Closed in the default model.

92. Metabolism (Formation/Degradation) of HisHisLys
   2 H2O + Histidyl-Histidyl-Lysine => 2 histidine + lysine  (cytosol) Closed in the default model.

93. Metabolism (Formation/Degradation) of HisLysAla
   2 H2O + Histidyl-Lysyl-Alanine => alanine + histidine + lysine  (cytosol) Closed in the default model.

94. Metabolism (Formation/Degradation) of HisLysGlu
   2 H2O + Histidyl-Lysyl-Glutamate => glutamate + histidine + lysine  (cytosol) Closed in the default model.

95. Metabolism (Formation/Degradation) of HisLysIle
   2 H2O + Histidyl-Lysyl-Isoleucine => histidine + isoleucine + lysine  (cytosol) Closed in the default model.

96. Metabolism (Formation/Degradation) of HisLysThr
   2 H2O + Histidyl-Lysyl-Threonine => histidine + lysine + threonine  (cytosol) Closed in the default model.

97. Metabolism (Formation/Degradation) of HisLysVal
   2 H2O + Histidyl-Lysyl-Valine => histidine + lysine + valine  (cytosol) Closed in the default model.

98. Metabolism (Formation/Degradation) of HisMet
   H2O + Histidyl-Methionine => histidine + methionine  (cytosol) Closed in the default model.

99. Metabolism (Formation/Degradation) of HisMetGln
   2 H2O + Histidyl-Methionyl-Glutamine => glutamine + histidine + methionine  (cytosol) Closed in the default model.

100. Metabolism (Formation/Degradation) of HisPheArg
   2 H2O + Histidyl-Phenylalanyl-Arginine => arginine + histidine + phenylalanine  (cytosol) Closed in the default model.

101. Metabolism (Formation/Degradation) of HisProLys
   2 H2O + Histidyl-Prolyl-Lysine => histidine + lysine + proline  (cytosol) Closed in the default model.

102. Metabolism (Formation/Degradation) of HisTrpHis
   2 H2O + Histidyl-Tryptophanyl-Histidine => 2 histidine + tryptophan  (cytosol) Closed in the default model.

103. Metabolism (Formation/Degradation) of IleArgIle
   2 H2O + Isoleucyl-Arginyl-Isoleucine => arginine + 2 isoleucine  (cytosol) Closed in the default model.

104. Metabolism (Formation/Degradation) of IleAsnHis
   2 H2O + Isoleucyl-Asparaginyl-Histidine => asparagine + histidine + isoleucine  (cytosol) Closed in the default model.

105. Metabolism (Formation/Degradation) of IleAsp
   H2O + Isolecyl-Aspartate => aspartate + isoleucine  (cytosol) Closed in the default model.

106. Metabolism (Formation/Degradation) of IleGlnGlu
   2 H2O + Isolecyl-Glutaminyl-Glutamate => glutamate + glutamine + isoleucine  (cytosol) Closed in the default model.

107. Metabolism (Formation/Degradation) of IleGlyArg
   2 H2O + Isolecyl-Glycyl-Arginine => arginine + glycine + isoleucine  (cytosol) Closed in the default model.

108. Metabolism (Formation/Degradation) of IleProLys
   2 H2O + Isolecyl-Prolyl-Lysine => isoleucine + lysine + proline  (cytosol) Closed in the default model.

109. Metabolism (Formation/Degradation) of IleSerArg
   2 H2O + Isolecyl-Seryl-Arginine => arginine + isoleucine + serine  (cytosol) Closed in the default model.

110. Metabolism (Formation/Degradation) of IleTrptyr
   2 H2O + Isolecyl-Tryptophanyl-Tyrosine => isoleucine + tryptophan + tyrosine  (cytosol) Closed in the default model.

111. Metabolism (Formation/Degradation) of LeuAlaArg
   2 H2O + Leucyl-Alanyl-Arginine => alanine + arginine + leucine  (cytosol) Closed in the default model.

112. Metabolism (Formation/Degradation) of LeuAsnAsp
   2 H2O + Leucyl-Asparaginyl-Aspartate => asparagine + aspartate + leucine  (cytosol) Closed in the default model.

113. Metabolism (Formation/Degradation) of LeuAspLys
   2 H2O + Leucyl-Aspartyl-Lysine => aspartate + leucine + lysine  (cytosol) Closed in the default model.

114. Metabolism (Formation/Degradation) of LeuLeuTrp
   2 H2O + Leucyl-Leucyl-Tryptophan => 2 leucine + tryptophan  (cytosol) Closed in the default model.

115. Metabolism (Formation/Degradation) of LeuPro
   H2O + Leucyl-Proline => leucine + proline  (cytosol) Closed in the default model.

116. Metabolism (Formation/Degradation) of LeuProArg
   2 H2O + Leucyl-Prolyl-Arginine => arginine + leucine + proline  (cytosol) Closed in the default model.

117. Metabolism (Formation/Degradation) of LeuSerTrp
   2 H2O + Leucyl-Seryl-Tryptophan => leucine + serine + tryptophan  (cytosol) Closed in the default model.

118. Metabolism (Formation/Degradation) of LeuTrp
   H2O + Leucyl-Tryptophan => leucine + tryptophan  (cytosol) Closed in the default model.

119. Metabolism (Formation/Degradation) of LeuTrpArg
   2 H2O + Leucyl-Tryptophanyl-Arginine => arginine + leucine + tryptophan  (cytosol) Closed in the default model.

120. Metabolism (Formation/Degradation) of Leutyrtyr
   2 H2O + Leucyl-Tyrosyl-Tyrosine => leucine + 2 tyrosine  (cytosol) Closed in the default model.

121. Metabolism (Formation/Degradation) of LeuVal
   H2O + Leucyl-Valine => leucine + valine  (cytosol) Closed in the default model.

122. Metabolism (Formation/Degradation) of LysArgLeu
   H+ + 2 H2O + Lysyl-Arginyl-Leucine => arginine + leucine + lysine  (cytosol) Closed in the default model.

123. Metabolism (Formation/Degradation) of LysCysHis
   2 H2O + Lysyl-Cysteinyl-Histidine => cysteine + histidine + lysine  (cytosol) Closed in the default model.